Cardiolipin Biosynthesis CL(18:1(9Z)/16:0/18:1(9Z)/18:2(9Z,12Z)) (SMP0028896, PW029773)

Organism: Homo sapiens
Category: Metabolite Pathway / Metabolic

Description
Cardiolipin (CL) is an important component of the inner mitochondrial membrane where it constitutes about 20% of the total lipid composition. It is essential for the optimal function of numerous enzymes that are involved in mitochondrial energy metabolism. (Wikipedia) Cardiolipin biosynthesis occurs mainly in the mitochondria, but there also exists an alternative synthesis route for CDP-diacylglycerol that takes place in the endoplasmic reticulum. This second route may supplement this pathway. All membrane-localized enzymes are coloured dark green in the image. First, dihydroxyacetone phosphate (or glycerone phosphate) from glycolysis is used by the cytosolic enzyme glycerol-3-phosphate dehydrogenase [NAD(+)] to synthesize sn-glycerol 3-phosphate. Second, the mitochondrial outer membrane enzyme glycerol-3-phosphate acyltransferase esterifies an acyl-group to the sn-1 position of sn-glycerol 3-phosphate to form 1-acyl-sn-glycerol 3-phosphate (lysophosphatidic acid or LPA). Third, the enzyme 1-acyl-sn-glycerol-3-phosphate acyltransferase converts LPA into phosphatidic acid (PA or 1,2-diacyl-sn-glycerol 3-phosphate) by esterifying an acyl-group to the sn-2 position of the glycerol backbone. PA is then transferred to the inner mitochondrial membrane to continue cardiolipin synthesis. Fourth, magnesium-dependent phosphatidate cytidylyltransferase catalyzes the conversion of PA into CDP-diacylglycerol. Fifth, CDP-diacylglycerol--glycerol-3-phosphate 3-phosphatidyltransferase synthesizes phosphatidylglycerophosphate (PGP). Sixth, phosphatidylglycerophosphatase and protein-tyrosine phosphatase dephosphorylates PGP to form phosphatidylglycerol (PG). Last, cardiolipin synthase catalyzes the synthesis of cardiolipin by transferring a phosphatidyl group from a second CDP-diacylglycerol to PG. It requires a divalent metal cation cofactor.

Proteins
Phosphatidate cytidylyltransferase 2 (CDS2, O95674); Cardiolipin synthase (CRLS1, Q9UJA2); CDP-diacylglycerol--glycerol-3-phosphate 3-phosphatidyltransferase, mitochondrial (PGS1, Q32NB8); Glycerol-3-phosphate acyltransferase 1, mitochondrial (GPAM, Q9HCL2); Glycerol-3-phosphate dehydrogenase [NAD(+)], cytoplasmic (GPD1, P21695); Phosphatidylglycerophosphatase and protein-tyrosine phosphatase 1 (PTPMT1, Q8WUK0); 1-acyl-sn-glycerol-3-phosphate acyltransferase epsilon (AGPAT5, Q9NUQ2)

Metabolites
CDP-DG(18:1(9Z)/16:0); CDP-DG(18:1(9Z)/18:2(9Z,12Z)); CL(18:1(9Z)/16:0/18:1(9Z)/18:2(9Z,12Z)); Coenzyme A; Cytidine monophosphate; Cytidine triphosphate; Dihydroxyacetone phosphate; Glycerol 3-phosphate; Hydrogen Ion; LPA(18:1(9Z)/0:0); NAD; NADH; Oleoyl-CoA; PA(18:1(9Z)/16:0); PG(18:1(9Z)/16:0); PGP(18:1(9Z)/16:0); Palmityl-CoA; Phosphate; Pyrophosphate; Water

Reactions
1. NADH + Dihydroxyacetone phosphate + Hydrogen Ion => NAD + Glycerol 3-phosphate; catalyst: Glycerol-3-phosphate dehydrogenase [NAD(+)], cytoplasmic (GPD1)
2. Oleoyl-CoA + Glycerol 3-phosphate => Coenzyme A + LPA(18:1(9Z)/0:0); catalyst: Glycerol-3-phosphate acyltransferase 1, mitochondrial (GPAM)
3. LPA(18:1(9Z)/0:0) + Palmityl-CoA => Coenzyme A + PA(18:1(9Z)/16:0); catalyst: 1-acyl-sn-glycerol-3-phosphate acyltransferase epsilon (AGPAT5)
4. PA(18:1(9Z)/16:0) + Cytidine triphosphate => CDP-DG(18:1(9Z)/16:0) + Pyrophosphate; catalyst: Phosphatidate cytidylyltransferase 2 (CDS2); EC 2.7.7.41
5. CDP-DG(18:1(9Z)/16:0) + Glycerol 3-phosphate => Cytidine monophosphate + PGP(18:1(9Z)/16:0); catalyst: CDP-diacylglycerol--glycerol-3-phosphate 3-phosphatidyltransferase, mitochondrial (PGS1); EC 2.7.8.5
6. PGP(18:1(9Z)/16:0) + Water => PG(18:1(9Z)/16:0) + Phosphate; catalyst: Phosphatidylglycerophosphatase and protein-tyrosine phosphatase 1 (PTPMT1)
7. CDP-DG(18:1(9Z)/18:2(9Z,12Z)) + PG(18:1(9Z)/16:0) => Cytidine monophosphate + CL(18:1(9Z)/16:0/18:1(9Z)/18:2(9Z,12Z)); catalyst: Cardiolipin synthase (CRLS1)

Linked pathways
Glycolysis via Dihydroxyacetone phosphate

References
PMID 16678169, PMID 21173190, PMID 22409430, PMID 18238778, PMID 16460752, PMID 24549054, PMID 7772607, PMID 14702039, PMID 17974005